SRR9274619.asm1 (Gibbons-Lab/2021_microbiome_course_data): PHAs Metabolism
Organism: an organism or community that the file does not name
49 reactions and 1 gene.
The model file names no subsystems; reactions are grouped by the subsystem or pathway that their identifiers have in BiGG, VMH, KEGG or MetaCyc, so a group may be only a fragment of its pathway.

- 3-Oxooctanoyl-CoA + H+ + NADPH <-> (R)-Hydroxyoctanoyl-CoA + NADP+ in the cytosol. 3R  3 Hydroxyacyl CoANADP oxidoreductase (EC 1.1.1.36), no gene assigned. MetaNetX MNXR104024.
- (R)-Hydroxyoctanoyl-CoA + H2O -> 3 hydroxyoctanoic acid + CoA + H+ in the cytosol. R hydroxy acyl CoA thioesterase  C80, encoded by k141_26_264.
- 3 hydroxydecanoic acid + ATP + CoA -> (R)-Hydroxydecanoyl-CoA + AMP + Diphosphate in the cytosol. R 3 Hydroxyacid Acyl CoA Synthetase  C100, no gene assigned.
- (R)-Hydroxydecanoyl-CoA + H2O -> 3 hydroxydecanoic acid + CoA + H+ in the cytosol. R hydroxy acyl CoA thioesterase  C100, encoded by k141_26_264.
- 3 Hydroxy 4Z decenic acid + ATP + CoA -> 3 Hydroxy 4Z decenoyl CoA + AMP + Diphosphate in the cytosol. R 3 Hydroxyacid Acyl CoA Synthetase  C101, no gene assigned.
- 3 Hydroxy 4Z decenoyl CoA <-> 2 trans 4 cis decadienoyl CoA + H2O in the cytosol. 3 hydroxyacyl Coa dehydratase   R  3 hydroxy  4Z  decenyl CoA, no gene assigned.
- 3 Hydroxy 4Z decenoyl CoA + H2O -> 3 Hydroxy 4Z decenic acid + CoA + H+ in the cytosol. R hydroxy phenyl acyl CoA thioesterase  C101, encoded by k141_26_264.
- 3 Hydroxydodecanoic acid + ATP + CoA -> (R)-3-Hydroxydodecanoyl-CoA + AMP + Diphosphate in the cytosol. R 3 Hydroxyacid Acyl CoA Synthetase  C120, no gene assigned.
- (R)-3-Hydroxydodecanoyl-CoA + H2O -> 3 Hydroxydodecanoic acid + CoA + H+ in the cytosol. R hydroxy acyl CoA thioesterase  C120, encoded by k141_26_264.
- 3 Hydroxydodecanoic 5 en acid + ATP + CoA -> (R)-Hydroxydodecanoyl-5-en-CoA + AMP + Diphosphate in the cytosol. R 3 Hydroxyacid Acyl CoA Synthetase  C121, no gene assigned.
- (R)-Hydroxydodecanoyl-5-en-CoA + H2O -> 3 Hydroxydodecanoic 5 en acid + CoA + H+ in the cytosol. R hydroxy acyl CoA thioesterase  C121, encoded by k141_26_264.
- 3 Hydroxydodecanoic 6 en acid + ATP + CoA -> 3 hydroxy 6Z dodedecenyl CoA + AMP + Diphosphate in the cytosol. R 3 Hydroxyacid Acyl CoA Synthetase  C121d6, no gene assigned.
- 3 hydroxy 6Z dodedecenyl CoA + H2O -> 3 Hydroxydodecanoic 6 en acid + CoA + H+ in the cytosol. R hydroxy acyl CoA thioesterase  C121d6, encoded by k141_26_264.
- 3 Hydroxytetradecanoic acid + ATP + CoA -> (R)-3-hydroxytetradecanoyl-coa + AMP + Diphosphate in the cytosol. R 3 Hydroxyacid Acyl CoA Synthetase  C140, no gene assigned.
- (R)-3-hydroxytetradecanoyl-coa + H2O -> 3 Hydroxytetradecanoic acid + CoA + H+ in the cytosol. R hydroxy acyl CoA thioesterase  C140, encoded by k141_26_264.
- 3 hydroxy cis myristol 7 en + ATP + CoA -> (R)-3-hydroxy-cis-myristol-7-eoyl-CoA + AMP + Diphosphate in the cytosol. R 3 Hydroxyacid Acyl CoA Synthetase  C141, no gene assigned.
- (R)-3-hydroxy-cis-myristol-7-eoyl-CoA + H2O -> 3 hydroxy cis myristol 7 en + CoA + H+ in the cytosol. R hydroxy acyl CoA thioesterase  C141, encoded by k141_26_264.
- 3 hydroxy 5Z tetradecenic acid + ATP + CoA -> 3 hydroxy 5Z tetradecenyl CoA + AMP + Diphosphate in the cytosol. R 3 Hydroxyacid Acyl CoA Synthetase  C141, no gene assigned.
- 3 hydroxy 5Z tetradecenyl CoA + H2O -> 3 hydroxy 5Z tetradecenic acid + CoA + H+ in the cytosol. R hydroxy acyl CoA thioesterase  C141, encoded by k141_26_264.
- 3 hydroxy 5Z 8Z tetradecedienic acid + ATP + CoA -> 3 hydroxy 5Z 8Z tetradecedienyl CoA + AMP + Diphosphate in the cytosol. R 3 Hydroxyacid Acyl CoA Synthetase  C142, no gene assigned.
- 3 hydroxy 5Z 8Z tetradecedienyl CoA + H2O -> 3 hydroxy 5Z 8Z tetradecedienic acid + CoA + H+ in the cytosol. R hydroxy acyl CoA thioesterase  C142, encoded by k141_26_264.
- 3 Hydroxyhexadecanoic acid + ATP + CoA -> 3 Hydroxyhexadecanoyl CoA + AMP + Diphosphate in the cytosol. R 3 Hydroxyacid Acyl CoA Synthetase  C160, no gene assigned.
- 3 Hydroxyhexadecanoyl CoA + H2O -> 3 Hydroxyhexadecanoic acid + CoA + H+ in the cytosol. R hydroxy acyl CoA thioesterase  C160, encoded by k141_26_264.
- 3 Hydroxypentanoic acid + ATP + CoA -> 3 Hydroxpypentoyl CoA + AMP + Diphosphate in the cytosol. R 3 Hydroxyacid Acyl CoA Synthetase  C50, no gene assigned.
- 3 Hydroxpypentoyl CoA + H2O -> 3 Hydroxypentanoic acid + CoA + H+ in the cytosol. R hydroxy acyl CoA thioesterase  C50, encoded by k141_26_264.
- 3 hydroxyhexanoic acid + ATP + CoA -> (R)-Hydroxyhexanoyl-CoA + AMP + Diphosphate in the cytosol. R 3 Hydroxyacid Acyl CoA Synthetase  C60, no gene assigned.
- (R)-Hydroxyhexanoyl-CoA + H2O -> 3 hydroxyhexanoic acid + CoA + H+ in the cytosol. R hydroxy acyl CoA thioesterase  C60, encoded by k141_26_264.
- 3 hydroxyheptanoic acid + ATP + CoA -> 3 Hydroxyheptanoyl CoA + AMP + Diphosphate in the cytosol. R 3 Hydroxyacid Acyl CoA Synthetase  C70, no gene assigned.
- 3 Hydroxyheptanoyl CoA + H2O -> 3 hydroxyheptanoic acid + CoA + H+ in the cytosol. R hydroxy acyl CoA thioesterase  C70, encoded by k141_26_264.
- 3 hydroxynonanoic acid + ATP + CoA -> 3 Hydroxynonanoyl CoA + AMP + Diphosphate in the cytosol. R 3 Hydroxyacid Acyl CoA Synthetase  C90, no gene assigned.
- 3 Hydroxynonanoyl CoA + H2O -> 3 hydroxynonanoic acid + CoA + H+ in the cytosol. R hydroxy acyl CoA thioesterase  C90, encoded by k141_26_264.
- 3 Hydroxy 10 phenyldecanoic acid + ATP + CoA -> 3 Hydroxyphenyldecanoyl CoA + AMP + Diphosphate in the cytosol. R 3 Hydroxyacid Acyl CoA Synthetase  Phenyl C100, no gene assigned.
- 3 Hydroxyphenyldecanoyl CoA + H2O -> 3 Hydroxy 10 phenyldecanoic acid + CoA + H+ in the cytosol. R hydroxy phenyl acyl CoA thioesterase  Phenyl C100, encoded by k141_26_264.
- 3 Hydroxyphenylbutanoic acid + ATP + CoA -> 3 Hydroxyphenylbutanoyl CoA + AMP + Diphosphate in the cytosol. R 3 Hydroxyacid Acyl CoA Synthetase  Phenyl C40, no gene assigned.
- 3 Hydroxyphenylbutanoyl CoA + H2O -> 3 Hydroxyphenylbutanoic acid + CoA + H+ in the cytosol. R hydroxy phenyl acyl CoA thioesterase  Phenyl C40, encoded by k141_26_264.
- 3 Hydroxy 5 phenylpentanoic acic + ATP + CoA -> 3 Hydroxyphenylpentanoyl CoA + AMP + Diphosphate in the cytosol. R 3 Hydroxyacid Acyl CoA Synthetase  Phenyl C50, no gene assigned.
- 3 Hydroxyphenylpentanoyl CoA + H2O -> 3 Hydroxy 5 phenylpentanoic acic + CoA + H+ in the cytosol. R hydroxy phenyl acyl CoA thioesterase  Phenyl C50, encoded by k141_26_264.
- 3 Hydroxy 6 phenylhexanoic acid + ATP + CoA -> 3 Hydroxyphenylhexanoyl CoA + AMP + Diphosphate in the cytosol. R 3 Hydroxyacid Acyl CoA Synthetase  Phenyl C60, no gene assigned.
- 3 Hydroxyphenylhexanoyl CoA + H2O -> 3 Hydroxy 6 phenylhexanoic acid + CoA + H+ in the cytosol. R hydroxy phenyl acyl CoA thioesterase  Phenyl C60, encoded by k141_26_264.
- 3 Hydroxy 7 phenylheptanoic acid + ATP + CoA -> 3 Hydroxyphenylheptanoyl CoA + AMP + Diphosphate in the cytosol. R 3 Hydroxyacid Acyl CoA Synthetase  Phenyl C70, no gene assigned.
- 3 Hydroxyphenylheptanoyl CoA + H2O -> 3 Hydroxy 7 phenylheptanoic acid + CoA + H+ in the cytosol. R hydroxy phenyl acyl CoA thioesterase  Phenyl C70, encoded by k141_26_264.
- 3 Hydroxy 8 phenyloctanoic acid + ATP + CoA -> 3 Hydroxyphenyloctanoyl CoA + AMP + Diphosphate in the cytosol. R 3 Hydroxyacid Acyl CoA Synthetase  Phenyl C80, no gene assigned.
- 3 Hydroxyphenyloctanoyl CoA + H2O -> 3 Hydroxy 8 phenyloctanoic acid + CoA + H+ in the cytosol. R hydroxy phenyl acyl CoA thioesterase  Phenyl C80, encoded by k141_26_264.
- 3 Hydroxy 9 phenylnonanoic acid + ATP + CoA -> 3 Hydroxyphenylnonanoyl CoA + AMP + Diphosphate in the cytosol. R 3 Hydroxyacid Acyl CoA Synthetase  Phenyl C90, no gene assigned.
- 3 Hydroxyphenylnonanoyl CoA + H2O -> 3 Hydroxy 9 phenylnonanoic acid + CoA + H+ in the cytosol. R hydroxy phenyl acyl CoA thioesterase  Phenyl C90, encoded by k141_26_264.
- 3 Hydroxy 4 acetylthiobutanoic acid + ATP + CoA -> 3 Hydroxy 4 acetylthiobutanyl CoA + AMP + Diphosphate in the cytosol. R 3 Hydroxyacid Acyl CoA Synthetase  Acetylthio C40, no gene assigned.
- 3 Hydroxy 4 acetylthiobutanyl CoA + H2O -> 3 Hydroxy 4 acetylthiobutanoic acid + CoA + H+ in the cytosol. R hydroxy acetylthio acyl CoA thioesterase  Acetylthio C40, encoded by k141_26_264.
- 3 Hydroxy 6acetylthiohexanoic acid + ATP + CoA -> 3 Hydroxy 6 acetylthiohexanoyl CoA + AMP + Diphosphate in the cytosol. R 3 Hydroxyacid Acyl CoA Synthetase  Acetylthio C60, no gene assigned.
- 3 Hydroxy 6 acetylthiohexanoyl CoA + H2O -> 3 Hydroxy 6acetylthiohexanoic acid + CoA + H+ in the cytosol. R hydroxy acetylthio acyl CoA thioesterase  Acetylthio C60, encoded by k141_26_264.